Path2Models BMID000000141241: Nitrogen metabolism
Organism: Deinococcus radiodurans (strain ATCC 13939 / DSM 20539 / JCM 16871 / LMG 4051 / NBRC 15346 / NCIMB 9279 / R1 / VKM B-1422)
8 reactions and 16 genes.
The model assigns no subsystems; reactions are grouped by the KEGG pathway of their KEGG reaction, so a group may be only a fragment of its pathway. Arrows are two-way because the pipeline did not curate directions.

1. L-Glutamate:ammonia ligase (ADP-forming) (MNXR32767_i), EC 6.3.1.2
   H(+) + L-glutamine zwitterion + ADP + phosphate ⇌ NH4(+) + ATP + L-glutamate  (intracellular)
   Genes: DR_0451 or DR_2033 or MetaCyc_GH46_462_MONOMER or MetaCyc_GH46_2070_MONOMER

2. L-Glutamate:NADP+ oxidoreductase (transaminating) (MNXR31609_i), EC 1.4.1.13
   H(+) + 2-oxoglutarate + L-glutamine zwitterion + NADPH ⇌ NADP(+) + 2 L-glutamate  (intracellular)
   Genes: DR_0182 or DR_0183 or DR_0623 or DR_0980 or DR_1718 or MetaCyc_GH46_189_MONOMER or MetaCyc_GH46_188_MONOMER

3. L-glutamate:NAD+ oxidoreductase (transaminating) (MNXR31608_i), EC 1.4.1.14
   H(+) + NADH(2-) + 2-oxoglutarate + L-glutamine zwitterion ⇌ NAD(+) + 2 L-glutamate  (intracellular)
   Genes: DR_0182 or DR_0183 or DR_0623 or DR_0980 or DR_1718 or MetaCyc_GH46_189_MONOMER

4. L-glutamate:NAD+ oxidoreductase (deaminating) (MNXR32818_i), EC 1.4.1.2, 1.4.1.3, 1.4.1.4
   H2O + NAD(+) + L-glutamate ⇌ H(+) + NADH(2-) + NH4(+) + 2-oxoglutarate  (intracellular)
   Genes: DR_0980 or DR_1718 or DR_0182 or DR_0183 or DR_0623 or MetaCyc_GH46_1006_MONOMER

5. L-Glutamate:NADP+ oxidoreductase (deaminating) (MNXR33333_i), EC 1.4.1.13, 1.4.1.2, 1.4.1.3, 1.4.1.4
   H2O + NADP(+) + L-glutamate ⇌ H(+) + NH4(+) + 2-oxoglutarate + NADPH  (intracellular)
   Genes: DR_0980 or DR_1718 or DR_0182 or DR_0183 or DR_0623 or MetaCyc_GH46_189_MONOMER or MetaCyc_GH46_1006_MONOMER or MetaCyc_GH46_188_MONOMER or MetaCyc_GH46_1749_MONOMER

6. L-glutamate:ferredoxin oxidoreductase (transaminating) (MNXR35431_i), EC 1.4.7.1
   2 H(+) + 2 reduced ferredoxin + 2-oxoglutarate + L-glutamine zwitterion ⇌ 2 oxidized ferredoxin + 2 L-glutamate  (intracellular)
   Genes: MetaCyc_GH46_189_MONOMER

7. Ammonia:ferredoxin oxidoreductase (MNXR56716_i), EC 1.7.7.1
   7 H(+) + nitrite + 6 reduced ferredoxin ⇌ NH4(+) + 6 oxidized ferredoxin + 2 H2O  (intracellular)
   Genes: MetaCyc_GH46_2704_MONOMER

8. carbonate hydro-lyase (carbon-dioxide-forming) (MNXR2856_i), EC 1.6.5.4, 4.2.1.1
   H(+) + bicarbonate ⇌ CO(2) + H2O  (intracellular)
   Genes: DR_2238 or MetaCyc_GH46_2284_MONOMER

Genes: DR_0182, DR_0183, DR_0623, DR_0980, DR_1718, MetaCyc_GH46_189_MONOMER, MetaCyc_GH46_188_MONOMER, MetaCyc_GH46_1006_MONOMER, MetaCyc_GH46_1749_MONOMER, DR_0451, DR_2033, MetaCyc_GH46_462_MONOMER, MetaCyc_GH46_2070_MONOMER, DR_2238, MetaCyc_GH46_2284_MONOMER, MetaCyc_GH46_2704_MONOMER